1196163.3 (emmamglass/PATHGENN): Tyrosine metabolism
Organism: Listeria monocytogenes serotype 1/2b str. 10-0810
6 reactions and 4 genes.
The model file names no subsystems; reactions are grouped by the subsystem or pathway that their identifiers have in BiGG, VMH, KEGG or MetaCyc, so a group may be only a fragment of its pathway.
Identifiers like reh:H16_B1699 are KEGG genes, often of other species, which seem to stand in for this genome's matching genes.

- 3,4-Dihydroxymandelaldehyde + NADH + H+ <-> 3,4-Dihydroxyphenylethyleneglycol + NAD in the cytosol. 3,4-Dihydroxyphenylglycolaldehyde Reductase (EC 1.1.1.1), encoded by reh:H16_B1699 or lmf:LMOf2365_1656 or btw:BF38_4662.
- 3-Fumarylpyruvate + H2O -> Pyruvate + H+ + Fumarate in the cytosol. 3-Fumarylpyruvate Fumarylhydrolase (EC 3.7.1.-, 3.7.1.20, 3.7.1.5), encoded by siv:SSIL_3715.
- 2 p-hydroxyphenylpyruvate + O2 -> 2 4-Hydroxyphenylacetate + 2 CO2 in the cytosol. 4-Hydroxyphenylpyruvate:oxygen oxidoreductase (decarboxylating) (EC 1.2.3.13), no gene assigned.
- O2 + Homogentisate -> 4-Maleylacetoacetate + H+ in the cytosol. Homogentisate:oxygen 1,2-oxidoreductase (decyclizing) (EC 1.13.11.5), no gene assigned.
- 4-Maleylacetoacetate <-> Fumarylacetoacetate in the cytosol. 4-Maleylacetoacetate cis-trans-isomerase (EC 5.2.1.2), no gene assigned.
- Fumarylacetoacetate + H2O -> H+ + Fumarate + Acetoacetate in the cytosol. 4-Fumarylacetoacetate Fumarylhydrolase (EC 3.7.1.2), no gene assigned.

Genes: reh:H16_B1699, lmf:LMOf2365_1656, btw:BF38_4662, siv:SSIL_3715